One subsystem of 2572075.3 (emmamglass/PATHGENN), a genome-scale metabolic model of Campylobacter jejuni: 6 reactions and 6 genes.
The model file names no subsystems; reactions are grouped by the subsystem or pathway that their identifiers have in BiGG, VMH, KEGG or MetaCyc, so a group may be only a fragment of its pathway.
The model names genes by KEGG entries, such as meb:Abm4_1633. These are probably homologs, not this organism's own genes.

1. Hydrogen:Coenzyme F420 Oxidoreductase, EC 1.12.98.1
   Coenzyme F420 + H+ + H2 <=> Reduced coenzyme F420  (cytosol)
   Genes: meb:Abm4_1633

2. Fructose-Bisphosphate Aldolase, Putative, EC 4.1.2.13
   Glycerone-phosphate + Glyceraldehyde3-phosphate <=> D-fructose-1,6-bisphosphate  (cytosol)
   Genes: cje:Cj0597

3. Fructose-1,6-Bisphosphatase, Putative / D-Fructose-1,6-Bisphosphate 1-Phosphohydrolase, Putative / Fbpase, Putative, EC 3.1.3.11
   H2O + D-fructose-1,6-bisphosphate <=> Phosphate + D-fructose-6-phosphate  (cytosol)
   Genes: cjq:UC78_0801

4. 5,10-methylenetetrahydromethanopterin:glycine hydroxymethyltransferase, EC 2.1.2.-, 2.1.2.1
   H4MPT + L-Serine <=> 5,10-Methylenetetrahydromethanopterin + H2O + Glycine  (cytosol)
   Genes: cje:Cj0402

5. carbon-monoxide,water:ferredoxin oxidoreductase, EC 1.2.7.4
   CO2 + 3 H+ + Reducedferredoxin <=> CO + H2O + Oxidizedferredoxin  (cytosol)
   Genes: mmd:GYY_08350

6. Formate dehydrogenase (NADP+), EC 1.17.1.10, 1.2.1.43
   NADP + Formate => NADPH + CO2  (cytosol)
   Genes: des:DSOUD_3426

Genes: meb:Abm4_1633, cje:Cj0597, cjq:UC78_0801, cje:Cj0402, mmd:GYY_08350, des:DSOUD_3426

Subsystem: Methane metabolism